Pathway: Metabolic pathways - Salmonella enterica subsp. enterica serovar Gallinarum/pullorum RKS5078 (part 2 of 10)
KEGG pathway sel01100
Organism: Salmonella enterica subsp. enterica serovar Gallinarum/pullorum RKS5078 (Prokaryotes > Bacteria > Enterobacteria > Salmonella)
Projected from a reference pathway through KEGG orthologs, so not all of it need apply to this organism.

Pentose phosphate pathway (Pentose phosphate cycle) (module M00004, complete in this genome):
Step 10: alpha-D-Glucose 6-phosphate <=> beta-D-Glucose 6-phosphate (R02739, EC 5.1.3.15, 5.3.1.9). Catalysed by glucose-6-phosphate 1-epimerase: SPUL_1093; glucose-6-phosphate isomerase: pgi.

Citrate cycle (TCA cycle, Krebs cycle) (module M00009, complete in this genome):
Step 1: Acetyl-CoA + Oxaloacetate <=> Citrate. Citrate + CoA <=> Acetyl-CoA + H2O + Oxaloacetate (R00351, EC 2.3.3.1, 2.3.3.5). Catalysed by citrate synthase: gltA (SPUL_2244); 2-methylcitrate synthase: prpC (SPUL_2604).
Step 2: Citrate <=> Isocitrate. Citrate <=> cis-Aconitate + H2O (R01325, EC 4.2.1.3). Catalysed by aconitate hydratase: acnA (SPUL_1523); aconitate hydratase 2 / 2-methylisocitrate dehydratase: acnB (SPUL_0171). Then: Isocitrate <=> cis-Aconitate + H2O (R01900, EC 4.2.1.3). Catalysed by aconitate hydratase: acnA; aconitate hydratase 2 / 2-methylisocitrate dehydratase: acnB. Alternatively: Citrate <=> Isocitrate (R01324, EC 4.2.1.3). Catalysed by aconitate hydratase: acnA; aconitate hydratase 2 / 2-methylisocitrate dehydratase: acnB.
Step 3: Isocitrate <=> 2-Oxoglutarate. Isocitrate + NADP+ <=> Oxalosuccinate + NADPH + H+ (R01899, EC 1.1.1.42). Catalysed by isocitrate dehydrogenase: icdA (SPUL_1042). Then: Oxalosuccinate <=> 2-Oxoglutarate + CO2 (R00268, EC 1.1.1.42). Catalysed by isocitrate dehydrogenase: icdA. Alternatively: Isocitrate + NADP+ <=> 2-Oxoglutarate + CO2 + NADPH + H+ (R00267, EC 1.1.1.42). Catalysed by isocitrate dehydrogenase: icdA.
Step 4: 2-Oxoglutarate + Enzyme N6-(lipoyl)lysine => [Dihydrolipoyllysine-residue succinyltransferase] S-succinyldihydrolipoyllysine. 2-Oxoglutarate + Thiamin diphosphate <=> 3-Carboxy-1-hydroxypropyl-ThPP + CO2 (R00621, EC 1.2.4.2). Catalysed by 2-oxoglutarate dehydrogenase E1 component: sucA (SPUL_2239). Then: 3-Carboxy-1-hydroxypropyl-ThPP + Enzyme N6-(lipoyl)lysine <=> [Dihydrolipoyllysine-residue succinyltransferase] S-succinyldihydrolipoyllysine + Thiamin diphosphate (R03316, EC 1.2.4.2). Catalysed by 2-oxoglutarate dehydrogenase E1 component: sucA. Alternatively: 2-Oxoglutarate + Enzyme N6-(lipoyl)lysine <=> [Dihydrolipoyllysine-residue succinyltransferase] S-succinyldihydrolipoyllysine + CO2 (R01700, EC 1.2.4.2). Catalysed by 2-oxoglutarate dehydrogenase E1 component: sucA.
Step 5: [Dihydrolipoyllysine-residue succinyltransferase] S-succinyldihydrolipoyllysine => Succinyl-CoA + Enzyme N6-(dihydrolipoyl)lysine. Succinyl-CoA + Enzyme N6-(dihydrolipoyl)lysine <=> CoA + [Dihydrolipoyllysine-residue succinyltransferase] S-succinyldihydrolipoyllysine (R02570, EC 2.3.1.61). Catalysed by 2-oxoglutarate dehydrogenase E2 component (dihydrolipoamide succinyltransferase): sucB (SPUL_2238).
Step 6: Enzyme N6-(dihydrolipoyl)lysine <=> Enzyme N6-(lipoyl)lysine. Enzyme N6-(dihydrolipoyl)lysine + NAD+ <=> Enzyme N6-(lipoyl)lysine + NADH + H+ (R07618, EC 1.8.1.4). Catalysed by dihydrolipoyl dehydrogenase: lpdA (SPUL_0166).
Step 7: Succinyl-CoA <=> Succinate. ATP + Succinate + CoA <=> ADP + Orthophosphate + Succinyl-CoA (R00405, EC 6.2.1.5). Catalysed by succinyl-CoA synthetase alpha subunit: sucD (SPUL_2236); succinyl-CoA synthetase beta subunit: sucC (SPUL_2237).
Step 8: Succinate <=> Fumarate. Quinone + Succinate <=> Hydroquinone + Fumarate (R02164, EC 1.3.5.1). Catalysed by succinate dehydrogenase flavoprotein subunit: sdhA (SPUL_2241); succinate dehydrogenase iron-sulfur subunit: sdhB (SPUL_2240); succinate dehydrogenase cytochrome b subunit: sdhC (SPUL_2243); succinate dehydrogenase membrane anchor subunit: sdhD (SPUL_2242); succinate dehydrogenase flavoprotein subunit: frdA (SPUL_4336); succinate dehydrogenase iron-sulfur subunit: frdB (SPUL_4335); succinate dehydrogenase subunit C: frdC (SPUL_4334); succinate dehydrogenase subunit D: frdD (SPUL_4333).
Step 9: Fumarate <=> (S)-Malate. (S)-Malate <=> Fumarate + H2O (R01082, EC 4.2.1.2). Catalysed by fumarate hydratase D: SPUL_1205; fumarate hydratase, class I: fumA (SPUL_1282); fumarate hydratase subunit alpha: SPUL_2214; fumarate hydratase subunit beta: SPUL_2215; fumarate hydratase, class II: fumC (SPUL_1283).
Step 10: (S)-Malate <=> Oxaloacetate. (S)-Malate + NAD+ <=> Oxaloacetate + NADH + H+ (R00342, EC 1.1.1.37). Catalysed by malate dehydrogenase: mdh (SPUL_3369).

Valine/isoleucine biosynthesis, pyruvate => valine / 2-oxobutanoate => isoleucine (module M00019, complete in this genome):
Step 1: Pyruvate <=> (S)-2-Acetolactate. (S)-2-Acetolactate + CO2 <=> 2 Pyruvate (R00226, EC 2.2.1.6). Catalysed by acetolactate synthase I/II/III large subunit: ilvB (SPUL_3771); acetolactate synthase I/III small subunit: ilvH (SPUL_0124), ilvN (SPUL_3772); acetolactate synthase II small subunit: ilvM (SPUL_3522).
Step 2: (S)-2-Acetolactate <=> 3-Hydroxy-3-methyl-2-oxobutanoic acid (R05071, EC 1.1.1.86). Catalysed by ketol-acid reductoisomerase: ilvC (SPUL_3515).
Step 3: 3-Hydroxy-3-methyl-2-oxobutanoic acid => (R)-2,3-Dihydroxy-3-methylbutanoate. (R)-2,3-Dihydroxy-3-methylbutanoate + NADP+ <=> 3-Hydroxy-3-methyl-2-oxobutanoic acid + NADPH + H+ (R04440, EC 1.1.1.86). Catalysed by ketol-acid reductoisomerase: ilvC.
* Alternative to steps 2-3: (S)-2-Acetolactate => (R)-2,3-Dihydroxy-3-methylbutanoate. (R)-2,3-Dihydroxy-3-methylbutanoate + NADP+ <=> (S)-2-Acetolactate + NADPH + H+ (R04439, EC 1.1.1.86). Catalysed by ketol-acid reductoisomerase: ilvC.
Step 4: (R)-2,3-Dihydroxy-3-methylbutanoate <=> 3-Methyl-2-oxobutanoic acid. (R)-2,3-Dihydroxy-3-methylbutanoate <=> 3-Methyl-2-oxobutanoic acid + H2O (R04441, EC 4.2.1.9). Catalysed by dihydroxy-acid dehydratase: ilvD (SPUL_3520), SPUL_4049.
Step 5: 3-Methyl-2-oxobutanoic acid <=> L-Valine. L-Valine + 2-Oxoglutarate <=> 3-Methyl-2-oxobutanoic acid + L-Glutamate (R01214, EC 2.6.1.42). Catalysed by branched-chain amino acid aminotransferase: ilvE (SPUL_3521).
Step 6: New starting compound: 2-Oxobutanoate <=> (S)-2-Aceto-2-hydroxybutanoate. Pyruvate + 2-Oxobutanoate <=> (S)-2-Aceto-2-hydroxybutanoate + CO2 (R08648, EC 2.2.1.6). Catalysed by acetolactate synthase I/II/III large subunit: ilvB; acetolactate synthase I/III small subunit: ilvH, ilvN; acetolactate synthase II small subunit: ilvM.
Step 7: (S)-2-Aceto-2-hydroxybutanoate <=> (R)-3-Hydroxy-3-methyl-2-oxopentanoate (R05069, EC 1.1.1.86). Catalysed by ketol-acid reductoisomerase: ilvC.
Step 8: (R)-3-Hydroxy-3-methyl-2-oxopentanoate => (R)-2,3-Dihydroxy-3-methylpentanoate. (R)-2,3-Dihydroxy-3-methylpentanoate + NADP+ <=> (R)-3-Hydroxy-3-methyl-2-oxopentanoate + NADPH + H+ (R05068, EC 1.1.1.86). Catalysed by ketol-acid reductoisomerase: ilvC.
Step 9: (R)-2,3-Dihydroxy-3-methylpentanoate <=> (S)-3-Methyl-2-oxopentanoic acid. (R)-2,3-Dihydroxy-3-methylpentanoate <=> (S)-3-Methyl-2-oxopentanoic acid + H2O (R05070, EC 4.2.1.9). Catalysed by dihydroxy-acid dehydratase: ilvD, SPUL_4049.
Step 10: (S)-3-Methyl-2-oxopentanoic acid <=> L-Isoleucine. L-Isoleucine + 2-Oxoglutarate <=> (S)-3-Methyl-2-oxopentanoic acid + L-Glutamate (R02199, EC 2.6.1.42). Catalysed by branched-chain amino acid aminotransferase: ilvE.

Histidine biosynthesis, PRPP => histidine (module M00026, complete in this genome):
Step 1: 5-Phospho-alpha-D-ribose 1-diphosphate <=> 1-(5-Phospho-D-ribosyl)-ATP. 1-(5-Phospho-D-ribosyl)-ATP + Diphosphate <=> ATP + 5-Phospho-alpha-D-ribose 1-diphosphate (R01071, EC 2.4.2.17). Catalysed by ATP phosphoribosyltransferase: hisG (SPUL_0827).
Step 2: 1-(5-Phospho-D-ribosyl)-ATP <=> Phosphoribosyl-AMP. 1-(5-Phospho-D-ribosyl)-ATP + H2O <=> Phosphoribosyl-AMP + Diphosphate (R04035, EC 3.6.1.31). Catalysed by phosphoribosyl-AMP cyclohydrolase / phosphoribosyl-ATP pyrophosphohydrolase: hisI (SPUL_0820).
Step 3: Phosphoribosyl-AMP <=> 5-(5-Phospho-D-ribosylaminoformimino)-1-(5-phosphoribosyl)-imidazole-4-carboxamide. Phosphoribosyl-AMP + H2O <=> 5-(5-Phospho-D-ribosylaminoformimino)-1-(5-phosphoribosyl)-imidazole-4-carboxamide (R04037, EC 3.5.4.19). Catalysed by phosphoribosyl-AMP cyclohydrolase / phosphoribosyl-ATP pyrophosphohydrolase: hisI.
Step 4: 5-(5-Phospho-D-ribosylaminoformimino)-1-(5-phosphoribosyl)-imidazole-4-carboxamide <=> N-(5'-Phospho-D-1'-ribulosylformimino)-5-amino-1-(5''-phospho-D-ribosyl)-4-imidazolecarboxamide (R04640, EC 5.3.1.16). Catalysed by phosphoribosylformimino-5-aminoimidazole carboxamide ribotide isomerase: hisA (SPUL_0822).
Step 5: N-(5'-Phospho-D-1'-ribulosylformimino)-5-amino-1-(5''-phospho-D-ribosyl)-4-imidazolecarboxamide <=> D-erythro-1-(Imidazol-4-yl)glycerol 3-phosphate. N-(5'-Phospho-D-1'-ribulosylformimino)-5-amino-1-(5''-phospho-D-ribosyl)-4-imidazolecarboxamide + L-Glutamine <=> D-erythro-1-(Imidazol-4-yl)glycerol 3-phosphate + 1-(5'-Phosphoribosyl)-5-amino-4-imidazolecarboxamide + L-Glutamate (R04558, EC 4.3.2.10). Catalysed by imidazole glycerol-phosphate synthase subunit HisF: hisF (SPUL_0821); imidazole glycerol-phosphate synthase subunit HisH: hisH (SPUL_0823).
Step 6: D-erythro-1-(Imidazol-4-yl)glycerol 3-phosphate <=> 3-(Imidazol-4-yl)-2-oxopropyl phosphate. D-erythro-1-(Imidazol-4-yl)glycerol 3-phosphate <=> 3-(Imidazol-4-yl)-2-oxopropyl phosphate + H2O (R03457, EC 4.2.1.19). Catalysed by imidazoleglycerol-phosphate dehydratase / histidinol-phosphatase: hisB (SPUL_0824).
Step 7: 3-(Imidazol-4-yl)-2-oxopropyl phosphate <=> L-Histidinol phosphate. L-Histidinol phosphate + 2-Oxoglutarate <=> 3-(Imidazol-4-yl)-2-oxopropyl phosphate + L-Glutamate (R03243, EC 2.6.1.9). Catalysed by histidinol-phosphate aminotransferase: hisC (SPUL_0825).
Step 8: L-Histidinol phosphate <=> L-Histidinol. L-Histidinol phosphate + H2O <=> L-Histidinol + Orthophosphate (R03013, EC 3.1.3.15). Catalysed by imidazoleglycerol-phosphate dehydratase / histidinol-phosphatase: hisB.
Step 9: L-Histidinol <=> L-Histidinal. L-Histidinol + NAD+ <=> L-Histidinal + NADH + H+ (R03012, EC 1.1.1.23). Catalysed by histidinol dehydrogenase: hisD (SPUL_0826).
Step 10: L-Histidinal <=> L-Histidine. L-Histidinal + H2O + NAD+ <=> L-Histidine + NADH + H+ (R01163, EC 1.1.1.23). Catalysed by histidinol dehydrogenase: hisD.

KDO2-lipid A biosynthesis, Raetz pathway, LpxL-LpxM type (module M00060, complete in this genome):
Step 1: UDP-N-acetyl-alpha-D-glucosamine <=> UDP-3-O-(3-hydroxytetradecanoyl)-N-acetylglucosamine. (3R)-3-Hydroxytetradecanoyl-[acyl-carrier protein] + UDP-N-acetyl-alpha-D-glucosamine <=> Acyl-carrier protein + UDP-3-O-(3-hydroxytetradecanoyl)-N-acetylglucosamine (R04567, EC 2.3.1.129). Catalysed by UDP-N-acetylglucosamine acyltransferase: lpxA (SPUL_0248).
Step 2: UDP-3-O-(3-hydroxytetradecanoyl)-N-acetylglucosamine <=> UDP-3-O-(3-hydroxytetradecanoyl)-D-glucosamine. UDP-3-O-(3-hydroxytetradecanoyl)-N-acetylglucosamine + H2O <=> UDP-3-O-(3-hydroxytetradecanoyl)-D-glucosamine + Acetate (R04587, EC 3.5.1.108). Catalysed by UDP-3-O-[3-hydroxymyristoyl] N-acetylglucosamine deacetylase: lpxC (SPUL_0142).
Step 3: UDP-3-O-(3-hydroxytetradecanoyl)-D-glucosamine <=> UDP-2,3-bis(3-hydroxytetradecanoyl)glucosamine. UDP-3-O-(3-hydroxytetradecanoyl)-D-glucosamine + (3R)-3-Hydroxytetradecanoyl-[acyl-carrier protein] <=> UDP-2,3-bis(3-hydroxytetradecanoyl)glucosamine + Acyl-carrier protein (R04550, EC 2.3.1.191). Catalysed by UDP-3-O-[3-hydroxymyristoyl] glucosamine N-acyltransferase: lpxD (SPUL_0246).
Step 4: UDP-2,3-bis(3-hydroxytetradecanoyl)glucosamine <=> Lipid X. UDP-2,3-bis(3-hydroxytetradecanoyl)glucosamine + H2O <=> UMP + Lipid X (R04549, EC 3.6.1.54). Catalysed by UDP-2,3-diacylglucosamine hydrolase: SPUL_2424.
Step 5: UDP-2,3-bis(3-hydroxytetradecanoyl)glucosamine + Lipid X <=> Lipid A disaccharide. UDP-2,3-bis(3-hydroxytetradecanoyl)glucosamine + Lipid X <=> UDP + Lipid A disaccharide (R04606, EC 2.4.1.182). Catalysed by lipid-A-disaccharide synthase: lpxB (SPUL_0249).
Step 6: Lipid A disaccharide <=> 2,3,2'3'-Tetrakis(3-hydroxytetradecanoyl)-D-glucosaminyl-1,6-beta-D-glucosamine 1,4'-bisphosphate. ATP + Lipid A disaccharide <=> ADP + 2,3,2'3'-Tetrakis(3-hydroxytetradecanoyl)-D-glucosaminyl-1,6-beta-D-glucosamine 1,4'-bisphosphate (R04657, EC 2.7.1.130). Catalysed by tetraacyldisaccharide 4'-kinase: lpxK (SPUL_2022).
Step 7: 2,3,2'3'-Tetrakis(3-hydroxytetradecanoyl)-D-glucosaminyl-1,6-beta-D-glucosamine 1,4'-bisphosphate <=> 3-Deoxy-D-manno-octulosonyl-lipid IV(A). 2,3,2'3'-Tetrakis(3-hydroxytetradecanoyl)-D-glucosaminyl-1,6-beta-D-glucosamine 1,4'-bisphosphate + CMP-3-deoxy-D-manno-octulosonate <=> 3-Deoxy-D-manno-octulosonyl-lipid IV(A) + CMP (R04658, EC 2.4.99.12). Catalysed by 3-deoxy-D-manno-octulosonic-acid transferase: kdtA (SPUL_3840).
Step 8: 3-Deoxy-D-manno-octulosonyl-lipid IV(A) <=> KDO2-lipid IVA. 3-Deoxy-D-manno-octulosonyl-lipid IV(A) + CMP-3-deoxy-D-manno-octulosonate <=> KDO2-lipid IVA + CMP (R05074, EC 2.4.99.13). Catalysed by 3-deoxy-D-manno-octulosonic-acid transferase: kdtA.
Step 9: KDO2-lipid IVA <=> Lauroyl-KDO2-lipid IV(A). Dodecanoyl-[acyl-carrier protein] + KDO2-lipid IVA <=> Lauroyl-KDO2-lipid IV(A) + Acyl-carrier protein (R05146, EC 2.3.1.241). Catalysed by Kdo2-lipid IVA lauroyltransferase/acyltransferase: htrB (SPUL_0954).
Step 10: Lauroyl-KDO2-lipid IV(A) <=> KDO2-lipid A. Tetradecanoyl-[acp] + Lauroyl-KDO2-lipid IV(A) <=> KDO2-lipid A + Acyl-carrier protein (R05075, EC 2.3.1.243). Catalysed by lauroyl-Kdo2-lipid IVA myristoyltransferase: msbB (SPUL_1773).

Glycolysis (Embden-Meyerhof pathway), glucose => pyruvate (module M00001, complete in this genome):
Step 1: alpha-D-Glucose <=> alpha-D-Glucose 6-phosphate. ATP + alpha-D-Glucose <=> ADP + alpha-D-Glucose 6-phosphate (R01786, EC 2.7.1.2). Catalysed by glucokinase: glk (SPUL_0475).
Step 2: alpha-D-Glucose 6-phosphate <=> D-Fructose 6-phosphate. Reaction R13199 (pgi), as in step 9 of module M00004.
Step 3: D-Fructose 6-phosphate <=> D-Fructose 1,6-bisphosphate. ATP + D-Fructose 6-phosphate <=> ADP + D-Fructose 1,6-bisphosphate (R00756, EC 2.7.1.11). Catalysed by 6-phosphofructokinase 1: pfkA (SPUL_3602); 6-phosphofructokinase 2: pfkB (SPUL_1143).
Step 4: D-Fructose 1,6-bisphosphate <=> Glycerone phosphate + D-Glyceraldehyde 3-phosphate (R01068, EC 4.1.2.13). Catalysed by fructose-bisphosphate aldolase, class II: fba (SPUL_3070).
Step 5: Glycerone phosphate <=> D-Glyceraldehyde 3-phosphate. D-Glyceraldehyde 3-phosphate <=> Glycerone phosphate (R01015, EC 5.3.1.1). Catalysed by triosephosphate isomerase (TIM): tpiA (SPUL_3582).
Step 6: D-Glyceraldehyde 3-phosphate <=> 3-Phospho-D-glyceroyl phosphate. D-Glyceraldehyde 3-phosphate + Orthophosphate + NAD+ <=> 3-Phospho-D-glyceroyl phosphate + NADH + H+ (R01061, EC 1.2.1.12). Catalysed by glyceraldehyde 3-phosphate dehydrogenase (phosphorylating): gapA (SPUL_1094).
Step 7: 3-Phospho-D-glyceroyl phosphate <=> 3-Phospho-D-glycerate. ATP + 3-Phospho-D-glycerate <=> ADP + 3-Phospho-D-glyceroyl phosphate (R01512, EC 2.7.2.3). Catalysed by phosphoglycerate kinase: pgk (SPUL_3071).
Step 8: 3-Phospho-D-glycerate <=> 2-Phospho-D-glycerate. 2-Phospho-D-glycerate <=> 3-Phospho-D-glycerate (R01518, EC 5.4.2.11, 5.4.2.12). Catalysed by 2,3-bisphosphoglycerate-dependent phosphoglycerate mutase: gpmA (SPUL_2204); 2,3-bisphosphoglycerate-independent phosphoglycerate mutase: pmgI (SPUL_3860); 2,3-bisphosphoglycerate-dependent phosphoglycerate mutase: gpmB (SPUL_4573).
Step 9: 2-Phospho-D-glycerate <=> Phosphoenolpyruvate. 2-Phospho-D-glycerate <=> Phosphoenolpyruvate + H2O (R00658, EC 4.2.1.11). Catalysed by enolase 1/2/3: eno (SPUL_2954).
Step 10: Phosphoenolpyruvate <=> Pyruvate. ATP + Pyruvate <=> ADP + Phosphoenolpyruvate (R00200, EC 2.7.1.40). Catalysed by pyruvate kinase: pykF (SPUL_1195), pykA (SPUL_1772).

Lysine biosynthesis, succinyl-DAP pathway, aspartate => lysine (module M00016, complete in this genome):
Step 1: L-Aspartate <=> 4-Phospho-L-aspartate. ATP + L-Aspartate <=> ADP + 4-Phospho-L-aspartate (R00480, EC 2.7.2.4). Catalysed by aspartate kinase: lysC (SPUL_4209); bifunctional aspartokinase / homoserine dehydrogenase 1: thrA (SPUL_0002); bifunctional aspartokinase / homoserine dehydrogenase 2: metL (SPUL_3560).
Step 2: 4-Phospho-L-aspartate <=> L-Aspartate 4-semialdehyde. L-Aspartate 4-semialdehyde + Orthophosphate + NADP+ <=> 4-Phospho-L-aspartate + NADPH + H+ (R02291, EC 1.2.1.11). Catalysed by aspartate-semialdehyde dehydrogenase: asd (SPUL_4041).
Step 3: L-Aspartate 4-semialdehyde <=> (2S,4S)-4-Hydroxy-2,3,4,5-tetrahydrodipicolinate. L-Aspartate 4-semialdehyde + Pyruvate <=> (2S,4S)-4-Hydroxy-2,3,4,5-tetrahydrodipicolinate + H2O (R10147, EC 4.3.3.7). Catalysed by 4-hydroxy-tetrahydrodipicolinate synthase: dapA (SPUL_0391).
Step 4: (2S,4S)-4-Hydroxy-2,3,4,5-tetrahydrodipicolinate <=> 2,3,4,5-Tetrahydrodipicolinate. 2,3,4,5-Tetrahydrodipicolinate + NAD+ + H2O <=> (2S,4S)-4-Hydroxy-2,3,4,5-tetrahydrodipicolinate + NADH + H+ (R04198, EC 1.17.1.8). Catalysed by 4-hydroxy-tetrahydrodipicolinate reductase: dapB (SPUL_0068). Alternatively: 2,3,4,5-Tetrahydrodipicolinate + NADP+ + H2O <=> (2S,4S)-4-Hydroxy-2,3,4,5-tetrahydrodipicolinate + NADPH + H+ (R04199, EC 1.17.1.8). Catalysed by 4-hydroxy-tetrahydrodipicolinate reductase: dapB.
Step 5: 2,3,4,5-Tetrahydrodipicolinate <=> N-Succinyl-2-L-amino-6-oxoheptanedioate. Succinyl-CoA + 2,3,4,5-Tetrahydrodipicolinate + H2O <=> CoA + N-Succinyl-2-L-amino-6-oxoheptanedioate (R04365, EC 2.3.1.117). Catalysed by 2,3,4,5-tetrahydropyridine-2,6-dicarboxylate N-succinyltransferase: dapD (SPUL_0232).
Step 6: N-Succinyl-2-L-amino-6-oxoheptanedioate <=> N-Succinyl-LL-2,6-diaminoheptanedioate. N-Succinyl-LL-2,6-diaminoheptanedioate + 2-Oxoglutarate <=> N-Succinyl-2-L-amino-6-oxoheptanedioate + L-Glutamate (R04475, EC 2.6.1.17). Catalysed by acetylornithine/N-succinyldiaminopimelate aminotransferase: argD (SPUL_4113).
Step 7: N-Succinyl-LL-2,6-diaminoheptanedioate <=> LL-2,6-Diaminoheptanedioate. N-Succinyl-LL-2,6-diaminoheptanedioate + H2O <=> Succinate + LL-2,6-Diaminoheptanedioate (R02734, EC 3.5.1.18). Catalysed by succinyl-diaminopimelate desuccinylase: dapE (SPUL_0397).
Step 8: LL-2,6-Diaminoheptanedioate <=> meso-2,6-Diaminoheptanedioate (R02735, EC 5.1.1.7). Catalysed by diaminopimelate epimerase: dapF (SPUL_3485).
Step 9: meso-2,6-Diaminoheptanedioate <=> L-Lysine. meso-2,6-Diaminoheptanedioate <=> L-Lysine + CO2 (R00451, EC 4.1.1.20). Catalysed by diaminopimelate decarboxylase: lysA (SPUL_3025).

Methionine biosynthesis, aspartate => homoserine => methionine (module M00017, complete in this genome):
Step 1: L-Aspartate <=> 4-Phospho-L-aspartate. Reaction R00480 (lysC, thrA, metL), as in step 1 of module M00016.
Step 2: 4-Phospho-L-aspartate <=> L-Aspartate 4-semialdehyde. Reaction R02291 (asd), as in step 2 of module M00016.
Step 3: L-Aspartate 4-semialdehyde <=> L-Homoserine. L-Homoserine + NAD+ <=> L-Aspartate 4-semialdehyde + NADH + H+ (R01773, EC 1.1.1.3). Catalysed by bifunctional aspartokinase / homoserine dehydrogenase 1: thrA; bifunctional aspartokinase / homoserine dehydrogenase 2: metL. Alternatively: L-Homoserine + NADP+ <=> L-Aspartate 4-semialdehyde + NADPH + H+ (R01775, EC 1.1.1.3). Catalysed by bifunctional aspartokinase / homoserine dehydrogenase 1: thrA; bifunctional aspartokinase / homoserine dehydrogenase 2: metL.
Step 4: L-Homoserine <=> O-Succinyl-L-homoserine. Succinyl-CoA + L-Homoserine <=> CoA + O-Succinyl-L-homoserine (R01777, EC 2.3.1.46). Catalysed by homoserine O-succinyltransferase/O-acetyltransferase: metA (SPUL_4187).
Step 5: O-Succinyl-L-homoserine <=> L-Cystathionine. O-Succinyl-L-homoserine + L-Cysteine <=> L-Cystathionine + Succinate (R03260, EC 2.5.1.48). Catalysed by cystathionine gamma-synthase: metB (SPUL_3561).
Step 6: From the product of step 3: L-Homoserine <=> O-Phospho-L-homoserine. ATP + L-Homoserine <=> ADP + O-Phospho-L-homoserine (R01771, EC 2.7.1.39). Catalysed by homoserine kinase: thrB (SPUL_0003).
Step 7: O-Phospho-L-homoserine <=> L-Cystathionine. Reaction R13363. No gene is listed for this step.
Step 8: L-Cystathionine <=> L-Homocysteine. L-Cystathionine + H2O <=> L-Homocysteine + Ammonia + Pyruvate (R01286, EC 4.4.1.13). Catalysed by cysteine-S-conjugate beta-lyase: metC (SPUL_3168); cysteine-S-conjugate beta-lyase: SPUL_1365.
Step 9: L-Homocysteine <=> L-Methionine. 5-Methyltetrahydrofolate + L-Homocysteine <=> Tetrahydrofolate + L-Methionine (R00946, EC 2.1.1.13). Catalysed by 5-methyltetrahydrofolate--homocysteine methyltransferase: metH (SPUL_4195). Alternatively: 5-Methyltetrahydropteroyltri-L-glutamate + L-Homocysteine <=> Tetrahydropteroyltri-L-glutamate + L-Methionine (R04405, EC 2.1.1.14). Catalysed by 5-methyltetrahydropteroyltriglutamate--homocysteine methyltransferase: metE (SPUL_3468).

Heme biosynthesis, plants and bacteria, glutamate => heme (module M00121, complete in this genome):
Step 1: L-Glutamate <=> L-Glutamyl-tRNA(Glu). tRNA(Glu) + L-Glutamate + ATP <=> L-Glutamyl-tRNA(Glu) + Diphosphate + AMP (R05578, EC 6.1.1.17). Catalysed by glutamyl-tRNA synthetase: gltX (SPUL_0464).
Step 2: L-Glutamyl-tRNA(Glu) <=> (S)-4-Amino-5-oxopentanoate. L-Glutamyl-tRNA(Glu) + NADPH + H+ <=> (S)-4-Amino-5-oxopentanoate + tRNA(Glu) + NADP+ (R04109, EC 1.2.1.70). Catalysed by glutamyl-tRNA reductase: hemA (SPUL_1589).
Step 3: (S)-4-Amino-5-oxopentanoate <=> 5-Aminolevulinate. 5-Aminolevulinate <=> (S)-4-Amino-5-oxopentanoate (R02272, EC 5.4.3.8). Catalysed by glutamate-1-semialdehyde 2,1-aminomutase: hemL (SPUL_0220).
Step 4: 5-Aminolevulinate <=> Porphobilinogen. 2 5-Aminolevulinate <=> Porphobilinogen + 2 H2O (R00036, EC 4.2.1.24). Catalysed by porphobilinogen synthase: hemB (SPUL_2601).
Step 5: Porphobilinogen <=> Hydroxymethylbilane. 4 Porphobilinogen + H2O <=> Hydroxymethylbilane + 4 Ammonia (R00084, EC 2.5.1.61). Catalysed by hydroxymethylbilane synthase: hemC (SPUL_3491).
Step 6: Hydroxymethylbilane <=> Uroporphyrinogen III. Hydroxymethylbilane <=> Uroporphyrinogen III + H2O (R03165, EC 4.2.1.75). Catalysed by uroporphyrinogen-III synthase: hemD (SPUL_3492).
Step 7: Uroporphyrinogen III <=> Coproporphyrinogen III. Uroporphyrinogen III <=> Coproporphyrinogen III + 4 CO2 (R03197, EC 4.1.1.37). Catalysed by uroporphyrinogen decarboxylase: hemE (SPUL_3417).
Step 8: Coproporphyrinogen III <=> Protoporphyrinogen IX. Coproporphyrinogen III + 2 S-Adenosyl-L-methionine <=> Protoporphyrinogen IX + 2 CO2 + 2 L-Methionine + 2 5'-Deoxyadenosine (R06895, EC 1.3.98.3). Catalysed by oxygen-independent coproporphyrinogen III oxidase: SPUL_3660, hemN (SPUL_3667).
Step 9: Protoporphyrinogen IX <=> Protoporphyrin. Protoporphyrinogen IX + 3 Quinone <=> Protoporphyrin + 3 Hydroquinone (R09489, EC 1.3.5.3). Catalysed by menaquinone-dependent protoporphyrinogen oxidase: hemG (SPUL_3445).
Step 10: Protoporphyrin <=> Heme. Protoporphyrin + Fe2+ <=> Heme + 2 H+ (R00310, EC 4.98.1.1). Catalysed by protoporphyrin/coproporphyrin ferrochelatase: hemH (SPUL_2472).

Cobalamin biosynthesis, cobyrinate a,c-diamide => cobalamin (module M00122, complete in this genome):
Step 1: Cob(II)yrinate a,c diamide <=> Adenosyl cobyrinate a,c diamide. 2 ATP + 2 Cob(II)yrinate a,c diamide + [Reduced NADPH---hemoprotein reductase] <=> 2 Triphosphate + 2 Adenosyl cobyrinate a,c diamide + [Oxidized NADPH---hemoprotein reductase] (R12184, EC 2.5.1.17). Catalysed by cob(I)alamin adenosyltransferase: btuR (SPUL_1532).
Step 2: Adenosyl cobyrinate a,c diamide <=> Adenosyl cobyrinate hexaamide. Adenosyl cobyrinate a,c diamide + 4 L-Glutamine + 4 ATP + 4 H2O <=> Adenosyl cobyrinate hexaamide + 4 L-Glutamate + 4 Orthophosphate + 4 ADP (R05225, EC 6.3.5.10). Catalysed by adenosylcobyric acid synthase: cbiP (SPUL_0881).
Step 3: Adenosyl cobyrinate hexaamide <=> Adenosyl cobinamide. ATP + Adenosyl cobyrinate hexaamide + (R)-1-Aminopropan-2-ol <=> ADP + Orthophosphate + Adenosyl cobinamide (R07302, EC 6.3.1.10). Catalysed by adenosylcobinamide-phosphate synthase: cibB (SPUL_0866).
Step 4: Adenosyl cobinamide <=> Adenosyl cobinamide phosphate. Adenosyl cobinamide + ATP <=> Adenosyl cobinamide phosphate + ADP (R05221, EC 2.7.1.156). Catalysed by adenosylcobinamide kinase / adenosylcobinamide-phosphate guanylyltransferase: cobU (SPUL_0882). Alternatively: Adenosyl cobinamide + GTP <=> Adenosyl cobinamide phosphate + GDP (R06558, EC 2.7.1.156). Catalysed by adenosylcobinamide kinase / adenosylcobinamide-phosphate guanylyltransferase: cobU.
* Alternative to steps 3-4: Adenosyl cobyrinate hexaamide <=> Adenosyl cobinamide phosphate. Adenosyl cobyrinate hexaamide + D-1-Aminopropan-2-ol O-phosphate + ATP <=> Adenosyl cobinamide phosphate + ADP + Orthophosphate (R06529, EC 6.3.1.10). Catalysed by adenosylcobinamide-phosphate synthase: cibB.
Step 5: Adenosyl cobinamide phosphate <=> Adenosine-GDP-cobinamide. Adenosyl cobinamide phosphate + GTP <=> Adenosine-GDP-cobinamide + Diphosphate (R05222, EC 2.7.7.62). Catalysed by adenosylcobinamide kinase / adenosylcobinamide-phosphate guanylyltransferase: cobU.
Step 6: New starting compound: Dimethylbenzimidazole <=> N1-(5-Phospho-alpha-D-ribosyl)-5,6-dimethylbenzimidazole. Nicotinate D-ribonucleotide + Dimethylbenzimidazole <=> Nicotinate + N1-(5-Phospho-alpha-D-ribosyl)-5,6-dimethylbenzimidazole + H+ (R04148, EC 2.4.2.21). Catalysed by nicotinate-nucleotide--dimethylbenzimidazole phosphoribosyltransferase: cobT (SPUL_0884).
Step 7: N1-(5-Phospho-alpha-D-ribosyl)-5,6-dimethylbenzimidazole <=> alpha-Ribazole. N1-(5-Phospho-alpha-D-ribosyl)-5,6-dimethylbenzimidazole + H2O <=> alpha-Ribazole + Orthophosphate (R04594, EC 3.1.3.73). Catalysed by alpha-ribazole phosphatase: cobC (SPUL_2317).
Step 8: Adenosine-GDP-cobinamide + alpha-Ribazole <=> Cobamide coenzyme. Cobamide coenzyme + GMP <=> Adenosine-GDP-cobinamide + alpha-Ribazole (R05223, EC 2.7.8.26). Catalysed by adenosylcobinamide-GDP ribazoletransferase: cobS (SPUL_0883).

Pimeloyl-ACP biosynthesis, BioC-BioH pathway, malonyl-ACP => pimeloyl-ACP (module M00572, complete in this genome):
Step 1: Malonyl-[acyl-carrier protein] <=> Malonyl-[acp] methyl ester. S-Adenosyl-L-methionine + Malonyl-[acyl-carrier protein] <=> S-Adenosyl-L-homocysteine + Malonyl-[acp] methyl ester (R09543, EC 2.1.1.197). Catalysed by malonyl-CoA O-methyltransferase: bioC (SPUL_2180).
Step 2: Malonyl-[acp] methyl ester <=> 3-Ketoglutaryl-[acp] methyl ester. Malonyl-[acp] methyl ester + Malonyl-[acyl-carrier protein] <=> 3-Ketoglutaryl-[acp] methyl ester + CO2 + Acyl-carrier protein (R10115, EC 2.3.1.179, 2.3.1.41). Catalysed by 3-oxoacyl-[acyl-carrier-protein] synthase I: fabB; 3-oxoacyl-[acyl-carrier-protein] synthase II: fabF.
Step 3: 3-Ketoglutaryl-[acp] methyl ester <=> 3-Hydroxyglutaryl-[acp] methyl ester. 3-Ketoglutaryl-[acp] methyl ester + NADPH + H+ <=> 3-Hydroxyglutaryl-[acp] methyl ester + NADP+ (R10116, EC 1.1.1.100). Catalysed by 3-oxoacyl-[acyl-carrier protein] reductase: fabG.
Step 4: 3-Hydroxyglutaryl-[acp] methyl ester <=> Enoylglutaryl-[acp] methyl ester. 3-Hydroxyglutaryl-[acp] methyl ester <=> Enoylglutaryl-[acp] methyl ester + H2O (R10117, EC 4.2.1.59). Catalysed by 3-hydroxyacyl-[acyl-carrier-protein] dehydratase: fabZ.
Step 5: Enoylglutaryl-[acp] methyl ester <=> Glutaryl-[acp] methyl ester. Enoylglutaryl-[acp] methyl ester + NADPH + H+ <=> Glutaryl-[acp] methyl ester + NADP+ (R10118, EC 1.3.1.10). Catalysed by enoyl-[acyl-carrier protein] reductase I: fabI.
Step 6: Glutaryl-[acp] methyl ester <=> 3-Ketopimeloyl-[acp] methyl ester. Glutaryl-[acp] methyl ester + Malonyl-[acyl-carrier protein] <=> 3-Ketopimeloyl-[acp] methyl ester + CO2 + Acyl-carrier protein (R10119, EC 2.3.1.179, 2.3.1.41). Catalysed by 3-oxoacyl-[acyl-carrier-protein] synthase I: fabB; 3-oxoacyl-[acyl-carrier-protein] synthase II: fabF.
Step 7: 3-Ketopimeloyl-[acp] methyl ester <=> 3-Hydroxypimeloyl-[acp] methyl ester. 3-Ketopimeloyl-[acp] methyl ester + NADPH + H+ <=> 3-Hydroxypimeloyl-[acp] methyl ester + NADP+ (R10120, EC 1.1.1.100). Catalysed by 3-oxoacyl-[acyl-carrier protein] reductase: fabG.
